One subsystem of model_glucose_xylose (bioasp/seed2lp), a genome-scale metabolic model of Escherichia coli str. K-12 substr. MG1655: 6 reactions and 11 genes.
The model file names no subsystems; reactions are grouped by the subsystem or pathway that their identifiers have in BiGG, VMH, KEGG or MetaCyc, so a group may be only a fragment of its pathway.

1. Glutaminase, EC 6.3.5.2, 4.3.3.6, 6.3.5.5, 1.4.7.1, 6.3.5.4, 3.5.1.2, 6.3.4.2, 1.4.1.13, 3.5.1.38
   L-Glutamine + H2O => L-Glutamate + Ammonium  (periplasm)
   Genes: ansB [b2957]
   Rhea 15892, 15889; KEGG R00256; MetaNetX MNXR100030

2. Glutamine synthetase, EC 6.3.1.2
   ATP + L-Glutamate + Ammonium => ADP + L-Glutamine + H+ + Phosphate  (cytosol)
   Genes: glnA [b3870] or puuA [b1297]
   Rhea 16172, 16171; KEGG R00253; MetaNetX MNXR100024

3. Glutaminase, EC 6.3.5.2, 4.3.3.6, 6.3.5.5, 1.4.7.1, 6.3.5.4, 3.5.1.2, 6.3.4.2, 1.4.1.13, 3.5.1.38
   L-Glutamine + H2O => L-Glutamate + Ammonium  (cytosol)
   Genes: pabB [b1812] or glsA [b0485] or glsB [b1524]
   Rhea 15892, 15889; KEGG R00256; MetaNetX MNXR100030

4. Glutamate Decarboxylase, EC 4.1.1.15
   L-Glutamate + H+ => 4-Aminobutanoate + CO2  (cytosol)
   Genes: gadA [b3517] or gadB [b1493]
   Rhea 17787, 17785; KEGG R00261; MetaNetX MNXR95942

5. Glutamate dehydrogenase (NADP), EC 1.4.1.13, 1.4.1.3, 1.4.1.4
   L-Glutamate + H2O + NADP+ <=> 2-Oxoglutarate + H+ + NADPH + Ammonium  (cytosol)
   Genes: gdhA [b1761]
   Rhea 11613, 11614; KEGG R00248; MetaNetX MNXR100086

6. Glutamate synthase (NADPH), EC 1.4.1.13
   2-Oxoglutarate + L-Glutamine + H+ + NADPH => 2 L-Glutamate + NADP+  (cytosol)
   Genes: gltB [b3212] and gltD [b3213]
   Rhea 15503, 15501; KEGG R00114; MetaNetX MNXR100291

Genes: glnA, puuA, gadA, gadB, gdhA, pabB, glsA, glsB, ansB, gltB, gltD

Subsystem: Glutamate metabolism